1263010.0 (lanl/friendlyNets): Purine metabolism
Organism: Firmicutes bacterium CAG:227
56 reactions and 47 genes.
The model file names no subsystems; reactions are grouped by the subsystem or pathway that their identifiers have in BiGG, VMH, KEGG or MetaCyc, so a group may be only a fragment of its pathway.

- XTP + H2O => XMP + PPi + 2 H+ in the cytosol. XTP pyrophosphohydrolase (EC 3.6.1.-, 3.6.1.19, 3.6.1.66), encoded by CDC91967.1.
- H2O + ATP + L-Glutamine + XMP => PPi + AMP + L-Glutamate + 3 H+ + GMP in the cytosol. Xanthosine-5'-phosphate:L-glutamine amido-ligase (AMP-forming) (EC 6.3.5.2), encoded by CDC93909.1 or CDC93909.1.
- GMP + H2O => Guanosine + Phosphate in the cytosol. Guanosine 5'-monophosphate phosphohydrolase (EC 3.1.3.5), encoded by CDC91523.1 or CDC93234.1.
- Phosphate + Guanosine <=> Guanine + Ribose 1-phosphate in the cytosol. guanosine:phosphate alpha-D-ribosyltransferase (EC 2.4.2.1, 2.4.2.15), encoded by CDC91453.1.
- PRPP + Guanine => PPi + H+ + GMP in the cytosol. GMP:diphosphate 5-phospho-alpha-D-ribosyltransferase (EC 2.4.2.22, 2.4.2.7, 2.4.2.8), encoded by CDC94090.1.
- ATP + H+ + GMP <=> ADP + GDP in the cytosol. ATP:GMP phosphotransferase (EC 2.7.4.8), encoded by CDC91375.1 or CDC91842.1 or CDC94491.1.
- Phosphate + Deoxyguanosine <=> Guanine + deoxyribose-1-phosphate in the cytosol. Deoxyguanosine:orthophosphate ribosyltransferase (EC 2.4.2.1, 2.4.2.4), encoded by CDC91453.1.
- Deoxyadenosine + Phosphate <=> Adenine + deoxyribose-1-phosphate in the cytosol. Deoxyadenosine:orthophosphate ribosyltransferase (EC 2.4.2.1), encoded by CDC91453.1.
- PRPP + Adenine => PPi + AMP + H+ in the cytosol. AMP:diphosphate phospho-D-ribosyltransferase (EC 2.4.2.7, 2.4.2.8), encoded by CDC94148.1.
- Phosphate + Adenosine <=> Adenine + Ribose 1-phosphate in the cytosol. Adenosine:phosphate alpha-D-ribosyltransferase (EC 2.4.2.1), encoded by CDC91453.1.
- Phosphate + Inosine <=> Ribose 1-phosphate + HYXN in the cytosol. inosine:phosphate alpha-D-ribosyltransferase (EC 2.4.2.1, 2.4.2.15), encoded by CDC91453.1.
- PRPP + HYXN => IMP + PPi + H+ in the cytosol. IMP:diphosphate phospho-D-ribosyltransferase (EC 2.4.2.8), encoded by CDC94090.1.
- GTP + L-Aspartate + IMP => Phosphate + GDP + 2 H+ + Adenylosuccinate in the cytosol. IMP:L-aspartate ligase (GDP-forming) (EC 6.3.4.4), encoded by CDC93053.1.
- Adenylosuccinate <=> AMP + Fumarate in the cytosol. N6-(1,2-dicarboxyethyl)AMP AMP-lyase (fumarate-forming) (EC 4.3.2.2), encoded by CDC93055.1 or CDC93055.1.
- SAICAR <=> H+ + Fumarate + AICAR in the cytosol. 1-(5'-Phosphoribosyl)-5-amino-4-(N-succinocarboxamide)-imidazole AMP-lyase (EC 4.3.2.2), encoded by CDC93055.1.
- AICAR + PPi + H+ <=> 5-Amino-4-imidazolecarboxyamide + PRPP in the cytosol. 1-(5'-Phosphoribosyl)-5-amino-4-imidazolecarboxamide:pyrophosphate phosphoribosyltransferase (EC 2.4.2.7), encoded by CDC94148.1.
- H2O + L-Glutamine + PRPP => 5-Phosphoribosylamine + PPi + L-Glutamate + H+ in the cytosol. 5-phosphoribosylamine:diphosphate phospho-alpha-D-ribosyltransferase (glutamate-amidating) (EC 2.4.2.14), encoded by CDC92738.1 or CDC94760.1.
- ATP + Glycine + 5-Phosphoribosylamine => ADP + Phosphate + H+ + GAR in the cytosol. 5-Phospho-D-ribosylamine:glycine ligase (ADP-forming) (EC 6.3.4.13), encoded by CDC91477.1.
- 10-Formyltetrahydrofolate + GAR <=> H+ + Tetrahydrofolate + N-Formyl-GAR in the cytosol. 10-Formyltetrahydrofolate:5'-phosphoribosylglycinamide formyltransferase (EC 2.1.2.2), encoded by CDC91476.1.
- 10-Formyltetrahydrofolate + AICAR <=> Tetrahydrofolate + FAICAR in the cytosol. 10-Formyltetrahydrofolate:5'-phosphoribosyl-5-amino-4-imidazolecarboxamide formyltransferase (EC 2.1.2.3), encoded by CDC94596.1.
- H2O + IMP <=> FAICAR in the cytosol. IMP 1,2-hydrolase (decyclizing) (EC 2.1.2.3, 3.5.4.10), encoded by CDC94594.1.
- H2O + ATP + L-Glutamine + N-Formyl-GAR => ADP + Phosphate + L-Glutamate + H+ + 5'-Phosphoribosylformylglycinamidine in the cytosol. 5'-Phosphoribosylformylglycinamide:L-glutamine amido-ligase (ADP-forming) (EC 6.3.5.3), encoded by CDC92706.1 and CDC92706.1.
- 5'-Phosphoribosylformylglycinamidine + ATP => AIR + ADP + Phosphate + H+ in the cytosol. 2-(Formamido)-N1-(5-phosphoribosyl)acetamidine cyclo-ligase (ADP-forming) (EC 6.3.3.1), encoded by CDC91475.1.
- PRPP + XAN => PPi + H+ + XMP in the cytosol. XMP:pyrophosphate phosphoribosyltransferase (EC 2.4.2.22, 2.4.2.8), encoded by CDC92732.1.
- H2O + XMP => Xanthosine + Phosphate in the cytosol. Xanthosine 5'-phosphate phosphohydrolase (EC 3.1.3.5), encoded by CDC91523.1 or CDC93234.1.
- Phosphate + Xanthosine <=> XAN + Ribose 1-phosphate in the cytosol. Xanthosine:orthophosphate ribosyltransferase (EC 2.4.2.-, 2.4.2.1), encoded by CDC91453.1.
- H2O + NAD + IMP <=> NADH + H+ + XMP in the cytosol. IMP:NAD+ oxidoreductase (EC 1.1.1.205), encoded by CDC93114.1.
- H2O + IMP => Phosphate + Inosine in the cytosol. Inosine 5'-monophosphate phosphohydrolase (EC 3.1.3.5, 3.1.3.99), encoded by CDC91523.1 or CDC93234.1.
- Deoxyinosine + Phosphate <=> HYXN + deoxyribose-1-phosphate in the cytosol. Deoxyinosine:orthophosphate ribosyltransferase (EC 2.4.2.1, 2.4.2.4), encoded by CDC91453.1.
- Guanosine 3',5'-bis(diphosphate) + H2O => GDP + PPi in the cytosol. guanosine-3',5'-bis(diphosphate) 3'-diphosphohydrolase (EC 3.1.7.2), encoded by CDC94147.1.
- ITP + H2O => PPi + 2 H+ + IMP in the cytosol. Inosine 5'-triphosphate pyrophosphohydrolase (EC 3.6.1.-, 3.6.1.19, 3.6.1.8), encoded by CDC91967.1.
- ATP + AMP + H+ <=> 2 ADP in the cytosol. ATP:AMP phosphotransferase (EC 2.7.4.3), encoded by CDC91714.1.
- dGMP + H2O => Deoxyguanosine + Phosphate in the cytosol. 2'-Deoxyguanosine 5'-monophosphate phosphohydrolase (EC 3.1.3.5), encoded by CDC93234.1 or CDC91523.1.
- GTP + trdrd => H2O + dGTP + trdox in the cytosol. 2'-Deoxyguanosine 5'-triphosphate:oxydized-thioredoxin 2'-oxidoreductase (EC 1.17.4.2), encoded by CDC94034.1 or CDC91677.1.
- dGTP + Pyruvate <=> dGDP + Phosphoenolpyruvate + H+ in the cytosol. dGTP:pyruvate 2-O-phosphotransferase (EC 2.7.1.40), encoded by CDC91342.1.
- Pyruvate + dATP <=> Phosphoenolpyruvate + H+ + dADP in the cytosol. dATP:pyruvate 2-O-phosphotransferase (EC 2.7.1.40), encoded by CDC91342.1.
- dAMP + ATP + H+ <=> ADP + dADP in the cytosol. ATP:dAMP phosphotransferase (EC 2.7.4.11, 2.7.4.3), encoded by CDC91714.1.
- ATP + H+ + dGMP <=> ADP + dGDP in the cytosol. ATP:(d)GMP phosphotransferase (EC 2.7.4.12, 2.7.4.8), encoded by CDC91375.1 or CDC91842.1.
- H2O + AMP => Adenosine + Phosphate in the cytosol. Adenosine 5'-monophosphate phosphohydrolase (EC 3.1.3.5), encoded by CDC91523.1.
- H2O + H+ + Adenosine => NH3 + Inosine in the cytosol. Adenosine aminohydrolase (EC 3.5.4.4), encoded by CDC94286.1.
- AppppA + H2O <=> ATP + AMP + H+ in the cytosol. P1,P4-bis(5'-adenosyl)-tetraphosphate adenylohydrolase (EC 3.6.1.17, 3.6.1.61), encoded by CDC92381.1.
- 5-phosphoribosyl-5-carboxyaminoimidazole <=> 5'-Phosphoribosyl-4-carboxy-5-aminoimidazole in the cytosol. 5-carboxyamino-1-(5-phospho-D-ribosyl)imidazole carboxymutase (EC 5.4.99.18), encoded by CDC91474.1.
- 5'-Phosphoribosyl-4-carboxy-5-aminoimidazole + ATP + L-Aspartate => SAICAR + ADP + Phosphate + H+ in the cytosol. 1-(5-Phosphoribosyl)-5-amino-4-carboxyimidazole:L-aspartate ligase (ADP-forming) (EC 6.3.2.6), encoded by CDC93044.1.
- ADPribose + H2O => AMP + 2 H+ + ribose-5-phosphate in the cytosol. ADPribose ribophosphohydrolase (EC 3.6.1.-, 3.6.1.13, 3.6.1.21), encoded by CDC91861.1 or CDC94540.1.
- Pyruvate + GTP => GDP + Phosphoenolpyruvate + H+ in the cytosol. GTP:pyruvate 2-O-phosphotransferase (EC 2.7.1.40), encoded by CDC91342.1.
- ATP + GTP => Guanosine 5'-triphosphate,3'-diphosphate + AMP + 2 H+ in the cytosol. ATP:GTP 3'-diphosphotransferase (EC 2.7.6.5), encoded by CDC91750.1 or CDC94519.1 or CDC92347.1 or CDC94147.1.
- H2O + 2 H+ + Urea => CO2 + 2 NH3 in the cytosol. Urea amidohydrolase (EC 3.5.1.5), encoded by (CDC91898.1 and CDC91897.1 and CDC91896.1) or (CDC91907.1 and CDC91909.1 and CDC91906.1 and CDC91903.1).
- H2O + GTP => Phosphate + GDP + H+ in the cytosol. GTP phosphohydrolase (vesicle-releasing) (EC 3.6.1.15, 3.6.1.5, 3.6.5.1), encoded by CDC91614.1 or CDC91220.1.
- H2O + dAMP => Phosphate + Deoxyadenosine in the cytosol. 2'-Deoxyadenosine 5'-monophosphate phosphohydrolase (EC 3.1.3.5), encoded by CDC91523.1 or CDC93234.1.
- H2O + H+ + Deoxyadenosine => NH3 + Deoxyinosine in the cytosol. Deoxyadenosine aminohydrolase (EC 3.5.4.4), encoded by CDC94286.1.
- GDP + trdrd => H2O + dGDP + trdox in the cytosol. 2'-Deoxyguanosine 5'-diphosphate:oxidized-thioredoxin 2'-oxidoreductase (EC 1.17.4.1), encoded by CDC93850.1.
- ATP + CO2 + NH3 <=> ADP + 2 H+ + Carbamoylphosphate in the cytosol. ATP:carbamate phosphotransferase (EC 2.7.2.2), encoded by CDC91604.1.
- dITP + H2O => dIMP + PPi + 2 H+ in the cytosol. 2'-Deoxyinosine-5'-triphosphate pyrophosphohydrolase (EC 3.6.1.-, 3.6.1.19), encoded by CDC91967.1.
- ATP + trdrd => H2O + dATP + trdox in the cytosol. 2'-Deoxyadenosine 5'-triphosphate:oxydized-thioredoxin 2'-oxidoreductase (EC 1.17.4.2), encoded by CDC94034.1 or CDC91677.1.
- 5-Hydroxy-2-oxo-4-ureido-2,5-dihydro-1H-imidazole-5-carboxylate => (R)-Allantoin + CO2 in the cytosol. rxn04457, no gene assigned.
- ATP + GDP => ADP + GTP in the cytosol. ATP:GDP phosphotransferase (EC 2.7.4.6), no gene assigned.

Genes: CDC94090.1, CDC91453.1, CDC93055.1, CDC94148.1, CDC91967.1, CDC94147.1, CDC91714.1, CDC91523.1, CDC93234.1, CDC91342.1, CDC93909.1, CDC94034.1, CDC91677.1, CDC92738.1, CDC94760.1, CDC93053.1, CDC91375.1, CDC91842.1, CDC92381.1, CDC93044.1, CDC92732.1, CDC94594.1, CDC91474.1, CDC91861.1, CDC94540.1, CDC91477.1, CDC91750.1, CDC94519.1, CDC92347.1, CDC91898.1, CDC91897.1, CDC91896.1, CDC91907.1, CDC91909.1, CDC91906.1, CDC91903.1, CDC91475.1, CDC94596.1, CDC93114.1, CDC91614.1, CDC91220.1, CDC92706.1, CDC93850.1, CDC91604.1, CDC91476.1, CDC94286.1, CDC94491.1